# De Novo Triacylglycerol Biosynthesis TG(16:0/18:1(9Z)/22:6(4Z,7Z,10Z,13Z,16Z,19Z)) (SMP0073988, PW075004)

Organism: Bos taurus
Category: Metabolite Pathway / Metabolic
Propagated by homology from SMP0017851

## Summary
A triglyceride (TG, triacylglycerol, TAG, or triacylglyceride) is an ester derived from glycerol and three fatty acids. Triglycerides are the main constituents of body fat in humans and other animals, as well as vegetable fat. They are also present in the blood to enable the bidirectional transference of adipose fat and blood glucose from the liver, and are a major component of human skin oils (Wikipedia). De novo biosynthesis of triglycerides is also known as the phosphatidic acid pathway, and it is mainly associated with the liver and adipose tissue. All membrane-localized enzymes are coloured dark green in the image. First, dihydroxyacetone phosphate (or glycerone phosphate) from glycolysis is used by the cytosolic enzyme glycerol-3-phosphate dehydrogenase [NAD(+)] to synthesize sn-glycerol 3-phosphate. Second, the mitochondrial outer membrane enzyme glycerol-3-phosphate acyltransferase esterifies an acyl-group to the sn-1 position of sn-glycerol 3-phosphate to form 1-acyl-sn-glycerol 3-phosphate (lysophosphatidic acid or LPA). The next three steps are localized to the endoplasmic reticulum membrane. The enzyme 1-acyl-sn-glycerol-3-phosphate acyltransferase converts LPA into phosphatidic acid (1,2-diacyl-sn-glycerol 3-phosphate) by esterifying an acyl-group to the sn-2 position of the glycerol backbone. Next, magnesium-dependent phosphatidate phosphatase catalyzes the conversion of phosphatidic acid into diacylglycerol. Last, the enzyme diacylglycerol O-acyltransferase synthesizes triacylglycerol from diacylglycerol and a fatty acyl-CoA.

## Reactions
1. NADH + Dihydroxyacetone phosphate + Hydrogen Ion => NAD + Glycerol 3-phosphate; catalysed by Glycerol-3-phosphate dehydrogenase [NAD(+)], cytoplasmic (GPD1)
2. Palmityl-CoA + Glycerol 3-phosphate => Coenzyme A + LPA(16:0/0:0); catalysed by Dihydroxyacetone phosphate acyltransferase (GNPAT)
3. Transport: LPA(16:0/0:0) [Mitochondrial Outer Membrane] => LPA(16:0/0:0) [Endoplasmic Reticulum Membrane]
4. Oleoyl-CoA + LPA(16:0/0:0) => Coenzyme A + PA(16:0/18:1(9Z)); catalysed by 1-acyl-sn-glycerol-3-phosphate acyltransferase alpha (AGPAT1)
5. PA(16:0/18:1(9Z)) + Water => DG(16:0/18:1(9Z)/0:0) + Phosphate; catalysed by Lipin 1 (LPIN1)
6. Docosahexaenoyl-CoA + DG(16:0/18:1(9Z)/0:0) => Coenzyme A + TG(16:0/18:1(9Z)/22:6(4Z,7Z,10Z,13Z,16Z,19Z)); catalysed by Diacylglycerol O-acyltransferase 1 (DGAT1)

## Linked pathways
Glycolysis via Dihydroxyacetone phosphate

## Proteins
Glycerol-3-phosphate dehydrogenase [NAD(+)], cytoplasmic (GPD1, Q5EA88); Dihydroxyacetone phosphate acyltransferase (GNPAT, A4IF87); Lipin 1 (LPIN1, E1BPE8); Diacylglycerol O-acyltransferase 1 (DGAT1, Q8MK44); 1-acyl-sn-glycerol-3-phosphate acyltransferase alpha (AGPAT1, Q95JH2)

## Metabolites
Coenzyme A; DG(16:0/18:1(9Z)/0:0); Dihydroxyacetone phosphate; Docosahexaenoyl-CoA; Glycerol 3-phosphate; Hydrogen Ion; LPA(16:0/0:0); NAD; NADH; Oleoyl-CoA; PA(16:0/18:1(9Z)); Palmityl-CoA; Phosphate; TG(16:0/18:1(9Z)/22:6(4Z,7Z,10Z,13Z,16Z,19Z)); Water

## References
PMID 8944226, PMID 16305752, PMID 11860120, PMID 19393038, PMID 11827942, PMID 12077321